AGORA2 Blautia nov ERR2230130: Heme synthesis
Organism: Blautia nov ERR2230130
5 reactions and 5 genes.

1. Coproporphyrinogen Oxidase (O2 Required) (CPPPGO), EC 1.3.3.3
   Coproporphyrinogen III + 2 H+ + O2 → 2 CO2 + 2 H2O + Protoporphyrinogen IX  (cytosol)
   Genes: ERR2230130.contigs.RAST.CDS.1201
   Rhea 18260; KEGG R03220; MetaNetX MNXR96880

2. glutamate-1-semialdehyde aminotransferase (G1SAT), EC 5.4.3.8
   L-Glutamate 1-semialdehyde ⇌ 5-Amino-4-oxopentanoate  (cytosol)
   Genes: ERR2230130.contigs.RAST.CDS.2671
   MetaNetX MNXR2422

3. Porphobilinogen Synthase (PPBNGS), EC 4.2.1.24
   2 5-Amino-4-oxopentanoate → 2 H2O + H+ + Porphobilinogen  (cytosol)
   Genes: ERR2230130.contigs.RAST.CDS.2672
   Rhea 24067; KEGG R00036; MetaNetX MNXR103095

4. Hydroxymethylbilane Synthase (HMBS), EC 2.5.1.61, 4.3.1.8
   H2O + 4 Porphobilinogen → Hydroxymethylbilane + 4 Ammonium  (cytosol)
   Genes: ERR2230130.contigs.RAST.CDS.2674
   Rhea 13188; KEGG R00084; MetaNetX MNXR100658

5. Uroporphyrinogen-Iii Synthase (UPP3S), EC 4.2.1.75
   Hydroxymethylbilane → H2O + Uroporphyrinogen III  (cytosol)
   Genes: ERR2230130.contigs.RAST.CDS.2673
   KEGG R03165; MetaNetX MNXR105139